Cardiolipin Biosynthesis CL(i-13:0/i-14:0/a-15:0/i-13:0) (SMP0057572, PW058493)

Organism: Homo sapiens
Category: Disease

Steps
1. NADH + Dihydroxyacetone phosphate + Hydrogen Ion => NAD + Glycerol 3-phosphate; enzyme: Glycerol-3-phosphate dehydrogenase [NAD(+)], cytoplasmic (GPD1)
2. Isotridecanoyl-CoA + Glycerol 3-phosphate => Coenzyme A + LPA(i-13:0/0:0); enzyme: Glycerol-3-phosphate acyltransferase 1, mitochondrial (GPAM)
3. LPA(i-13:0/0:0) + Isotetradecanoyl-CoA => Coenzyme A + PA(i-13:0/i-14:0); enzyme: 1-acyl-sn-glycerol-3-phosphate acyltransferase epsilon (AGPAT5)
4. Cytidine triphosphate + PA(i-13:0/i-14:0) => CDP-DG(i-13:0/i-14:0) + Pyrophosphate; enzyme: Phosphatidate cytidylyltransferase 2 (CDS2); EC 2.7.7.41
5. CDP-DG(i-13:0/i-14:0) + Glycerol 3-phosphate => Cytidine monophosphate + PGP(i-13:0/i-14:0); enzyme: CDP-diacylglycerol--glycerol-3-phosphate 3-phosphatidyltransferase, mitochondrial (PGS1); EC 2.7.8.5
6. Water + PGP(i-13:0/i-14:0) => Phosphate + PG(i-13:0/i-14:0); enzyme: Phosphatidylglycerophosphatase and protein-tyrosine phosphatase 1 (PTPMT1)
7. CDP-DG(a-15:0/i-13:0) + PG(i-13:0/i-14:0) => Cytidine monophosphate + CL(i-13:0/i-14:0/a-15:0/i-13:0); enzyme: Cardiolipin synthase (CRLS1)

Linked pathways
Glycolysis via Dihydroxyacetone phosphate

Proteins
Phosphatidate cytidylyltransferase 2 (CDS2, O95674); Cardiolipin synthase (CRLS1, Q9UJA2); CDP-diacylglycerol--glycerol-3-phosphate 3-phosphatidyltransferase, mitochondrial (PGS1, Q32NB8); Glycerol-3-phosphate acyltransferase 1, mitochondrial (GPAM, Q9HCL2); Glycerol-3-phosphate dehydrogenase [NAD(+)], cytoplasmic (GPD1, P21695); Phosphatidylglycerophosphatase and protein-tyrosine phosphatase 1 (PTPMT1, Q8WUK0); 1-acyl-sn-glycerol-3-phosphate acyltransferase epsilon (AGPAT5, Q9NUQ2)

Metabolites
CDP-DG(a-15:0/i-13:0); CDP-DG(i-13:0/i-14:0); CL(i-13:0/i-14:0/a-15:0/i-13:0); Coenzyme A; Cytidine monophosphate; Cytidine triphosphate; Dihydroxyacetone phosphate; Glycerol 3-phosphate; Hydrogen Ion; Isotetradecanoyl-CoA; Isotridecanoyl-CoA; LPA(i-13:0/0:0); NAD; NADH; PA(i-13:0/i-14:0); PG(i-13:0/i-14:0); PGP(i-13:0/i-14:0); Phosphate; Pyrophosphate; Water

Summary
Cardiolipin (CL) is an important component of the inner mitochondrial membrane where it constitutes about 20% of the total lipid composition. It is essential for the optimal function of numerous enzymes that are involved in mitochondrial energy metabolism. (Wikipedia) Cardiolipin biosynthesis occurs mainly in the mitochondria, but there also exists an alternative synthesis route for CDP-diacylglycerol that takes place in the endoplasmic reticulum. This second route may supplement this pathway. All membrane-localized enzymes are coloured dark green in the image. First, dihydroxyacetone phosphate (or glycerone phosphate) from glycolysis is used by the cytosolic enzyme glycerol-3-phosphate dehydrogenase [NAD(+)] to synthesize sn-glycerol 3-phosphate. Second, the mitochondrial outer membrane enzyme glycerol-3-phosphate acyltransferase esterifies an acyl-group to the sn-1 position of sn-glycerol 3-phosphate to form 1-acyl-sn-glycerol 3-phosphate (lysophosphatidic acid or LPA). Third, the enzyme 1-acyl-sn-glycerol-3-phosphate acyltransferase converts LPA into phosphatidic acid (PA or 1,2-diacyl-sn-glycerol 3-phosphate) by esterifying an acyl-group to the sn-2 position of the glycerol backbone. PA is then transferred to the inner mitochondrial membrane to continue cardiolipin synthesis. Fourth, magnesium-dependent phosphatidate cytidylyltransferase catalyzes the conversion of PA into CDP-diacylglycerol. Fifth, CDP-diacylglycerol--glycerol-3-phosphate 3-phosphatidyltransferase synthesizes phosphatidylglycerophosphate (PGP). Sixth, phosphatidylglycerophosphatase and protein-tyrosine phosphatase dephosphorylates PGP to form phosphatidylglycerol (PG). Last, cardiolipin synthase catalyzes the synthesis of cardiolipin by transferring a phosphatidyl group from a second CDP-diacylglycerol to PG. It requires a divalent metal cation cofactor. Newly synthesized cardiolipins undergo remodeling, a process carried out by the enzyme tafazzin. A mutated tafazzin gene disrupts this post-synthetic remodeling and causes Barth syndrome (BTHS), an X-linked human disease (PMID: 16973164). BTHS patients seem to lack acyl specificity and consequently, many potential cardiolipin species can exist (PMID: 16226238).

References
PMID 16678169, PMID 21173190, PMID 22409430, PMID 18238778, PMID 16460752, PMID 24549054, PMID 7772607, PMID 14702039, PMID 17974005